metaCycRxns (SysBioChalmers/RAVEN): lupanine biosynthesis
Organism: an organism or community that the file does not name
5 reactions.

reaction | equation | compartment | EC | gene rule | PMID
L-Lysine carboxy-lyase | L-Lysine + H+ => Cadaverine + CO2 | several | 4.1.1.18 | - | -
RXN-8688 | 3 Cadaverine + 4 Pyruvate => Aphylline + 4 L-Alanine + H+ + 3 H2O | several | - | - | -
RXN-8692 | Aphylline => Lupanine | several | - | - | -
R09050 | Lupanine => 13-Hydroxylupinine | several | - | - | -
(E)-2-methylcrotonoyl-CoA:13-hydroxylupanine O-2-methylcrotonoyltransferase | 13-Hydroxylupinine + Tiglyl-CoA => CoA + 13-[(E)-2-methylcrotonoyl]oxylupanine | several | 2.3.1.93 | - | -